One subsystem of output_orthofinder_from_IAI1 (PaulineGHG/aucomana), a genome-scale metabolic model of an organism or community that the file does not name: 16 reactions and 35 genes.

1. propionate kinase/acetate kinase C, anaerobic
   ATP + acetate <-> ADP + acetyl phosphate  (cytosol)
   Genes: (c2838) or (c4530)

2. putative fused malic enzyme oxidoreductase; putative phosphotransacetylase
   phosphate + acetyl-CoA <-> acetyl phosphate + CoA  (cytosol)
   Genes: (c2988) or (c2983) or (c2840)

3. fused acetaldehyde-CoA dehydrogenase; iron-dependent alcohol dehydrogenase; pyruvate-formate lyase deactivase
   ethanol + NAD+ <-> acetaldehyde + NADH + H+  (cytosol)
   Genes: (c1911) or (c4410) or (c4524 and c2978) or (c0465)

4. fused acetaldehyde-CoA dehydrogenase; iron-dependent alcohol dehydrogenase; pyruvate-formate lyase deactivase
   acetaldehyde + CoA + NAD+ <-> acetyl-CoA + NADH + H+  (cytosol)
   Genes: c2980 and c4534

5. 2-methylcitrate synthase
   acetyl-CoA + H2O + oxaloacetate -> citrate + CoA + H+  (cytosol)
   Genes: (c0452) or (c0796)

6. aconitate hydratase 1
   citrate <-> cis-aconitate + H2O  (cytosol)
   Genes: (c1745) or (c0147)

7. cis-aconitate hydratase
   cis-aconitate + H2O <-> D-threo-isocitrate  (cytosol)
   Genes: (c1745) or (c0147)

8. isocitrate dehydrogenase, specific for NADP+; e14 prophage
   D-threo-isocitrate + NADP+ <-> 2-oxoglutarate + CO2 + NADPH  (cytosol)
   Genes: c1517

9. pyruvate formate-lyase 4/2-ketobutyrate formate-lyase
   formate + acetyl-CoA <-> pyruvate + CoA  (cytosol)
   Genes: (c3103) or (c3872)

10. fermentative D-lactate dehydrogenase, NAD-dependent
   (R)-lactate + NAD+ <-> pyruvate + NADH + H+  (cytosol)
   Genes: (c2664) or (c1827)

11. formate hydrogenlyase complex iron-sulfur protein
   H+ + formate -> CO2 + H2  (cytosol)
   Genes: (c3284) or (c3280)

12. fumarate hydratase (fumarase C),aerobic Class II
   (S)-malate <-> H2O + fumarate  (cytosol)
   Genes: (c2004) or (c5127) or (c2003)

13. fumarate reductase (anaerobic)
   a menaquinol + fumarate <-> a menaquinone + succinate  (cytosol)
   Genes: (c5241) or (c5242) or (c5240) or (c5239)

14. malate dehydrogenase, NAD(P)-binding
   (S)-malate + NAD+ <-> oxaloacetate + NADH + H+  (cytosol)
   Genes: (c3991) or (c1912)

15. phosphoenolpyruvate carboxylase
   phosphoenolpyruvate + hydrogencarbonate -> phosphate + oxaloacetate  (cytosol)
   Genes: c4915

16. pyruvate kinase I
   H+ + phosphoenolpyruvate + ADP -> pyruvate + ATP  (cytosol)
   Genes: (c2071) or (c2268)

Genes: c2980, c4534, c2838, c4530, c1745, c0147, c1911, c4410, c4524, c2978, c0465, c0452, c0796, c2664, c1827, c3284, c3280, c2004, c5127, c2003, c1517, c3991, c1912, c4915, c2071, c2268, c2988, c2983, c2840, c3103, c3872, c5241, c5242, c5240, c5239

Subsystem: mixed acid fermentation